One subsystem of Lachnobacterium_bovis_NK4B19_[LacbovNK4B19_FD]-draft (thh32/MiMiC2), a genome-scale metabolic model of Lachnobacterium bovis NK4B19: 3 reactions and 8 genes.

- H2O [cytosol] + ATP [cytosol] + LACT [extracellular space] → Phosphate [cytosol] + H+ [cytosol] + ADP [cytosol] + LACT [cytosol]. ATP phosphohydrolase (disaccharide-importing) (EC 3.6.3.18), encoded by scaffold00016_30351_31442 or scaffold00019_38132_38980 or scaffold00019_38970_39803 or scaffold00019_36742_37908.
- H2O [cytosol] + ATP [cytosol] + Amylotriose [extracellular space] → Phosphate [cytosol] + H+ [cytosol] + ADP [cytosol] + Amylotriose [cytosol]. ATP phosphohydrolase (disaccharide-importing) (EC 7.5.2.1, 3.6.3.19), encoded by scaffold00007_16302_17348 or scaffold00016_30351_31442 or scaffold00022_34480_33479 or scaffold00022_35495_34518.
- H2O [cytosol] + ATP [cytosol] + TRHL [extracellular space] → Phosphate [cytosol] + H+ [cytosol] + ADP [cytosol] + TRHL [cytosol]. ATP phosphohydrolase (disaccharide-importing) (EC 3.6.3.18), encoded by scaffold00016_30351_31457.

Genes: scaffold00016_30351_31442, scaffold00019_38132_38980, scaffold00019_38970_39803, scaffold00019_36742_37908, scaffold00007_16302_17348, scaffold00022_34480_33479, scaffold00022_35495_34518, scaffold00016_30351_31457

Subsystem: LNT-DEGRADATION